Biosynthesis of secondary metabolites - Candidatus Nitronauta litoralis (part 2 of 2)
KEGG pathway nli01110
Organism: Candidatus Nitronauta litoralis (Prokaryotes > Bacteria > Nitrospinota > Nitronauta)
Derived from the reference map by orthology, which does not show that the pathway is active here.
Only part of this genome's gene assignments is listed here.

Further reactions:
- Uroporphyrinogen III <=> Precorrin 2. 2 S-Adenosyl-L-methionine + Uroporphyrinogen III <=> 2 S-Adenosyl-L-homocysteine + Precorrin 2 (R03194, EC 2.1.1.107). Catalysed by uroporphyrinogen III methyltransferase / synthase: cobA.
- Indoleglycerol phosphate <=> Indole. Indoleglycerol phosphate <=> Indole + D-Glyceraldehyde 3-phosphate (R02340, EC 4.2.1.20). Catalysed by tryptophan synthase alpha chain: G3M70_15455; tryptophan synthase beta chain: trpB.
- L-Methionine <=> S-Adenosyl-L-methionine. Orthophosphate + Diphosphate + S-Adenosyl-L-methionine <=> ATP + L-Methionine + H2O (R00177, EC 2.5.1.6). Catalysed by S-adenosylmethionine synthetase: G3M70_17435.
- Phosphoenolpyruvate <=> 3-Phosphonopyruvate (R00661, EC 5.4.2.9). Catalysed by phosphoenolpyruvate phosphomutase / 2-hydroxyethylphosphonate cytidylyltransferase: aepX (G3M70_12635).
- 2-Hydroxyethylphosphonate <=> Cytidine 5'-{[hydroxy(2-hydroxyethyl)phosphonoyl]phosphate}. 2-Hydroxyethylphosphonate + CTP <=> Cytidine 5'-{[hydroxy(2-hydroxyethyl)phosphonoyl]phosphate} + Diphosphate (R12498, EC 2.7.7.104). Catalysed by phosphoenolpyruvate phosphomutase / 2-hydroxyethylphosphonate cytidylyltransferase: aepX.
- Chorismate <=> Prephenate (R01715, EC 5.4.99.5). Catalysed by chorismate mutase / prephenate dehydratase: pheA (G3M70_05575).
- Prephenate <=> Phenylpyruvate. Prephenate <=> Phenylpyruvate + H2O + CO2 (R01373, EC 4.2.1.51). Catalysed by chorismate mutase / prephenate dehydratase: pheA.
- Phenylpyruvate <=> L-Phenylalanine. L-Phenylalanine + 2-Oxoglutarate <=> Phenylpyruvate + L-Glutamate (R00694, EC 2.6.1.1, 2.6.1.9). Catalysed by aspartate aminotransferase: G3M70_05455; histidinol-phosphate aminotransferase: hisC; aspartate aminotransferase: G3M70_08680.
- Fe-coproporphyrin III <=> Heme. Fe-coproporphyrin III + 2 S-Adenosyl-L-methionine <=> Heme + 2 CO2 + 2 5'-Deoxyadenosine + 2 L-Methionine (R12002, EC 1.3.98.6). Catalysed by AdoMet-dependent heme synthase: G3M70_08085, G3M70_14050.
- L-Arogenate <=> L-Phenylalanine. L-Arogenate <=> L-Phenylalanine + H2O + CO2 (R00691, EC 4.2.1.51). Catalysed by chorismate mutase / prephenate dehydratase: pheA.
- trans,trans-Farnesyl diphosphate <=> di-trans,poly-cis-Undecaprenyl diphosphate. trans,trans-Farnesyl diphosphate + 8 Isopentenyl diphosphate <=> di-trans,poly-cis-Undecaprenyl diphosphate + 8 Diphosphate (R06447, EC 2.5.1.31). Catalysed by undecaprenyl diphosphate synthase: G3M70_04225.
- trans,trans-Farnesyl diphosphate <=> all-trans-Octaprenyl diphosphate. trans,trans-Farnesyl diphosphate + 5 Isopentenyl diphosphate <=> all-trans-Octaprenyl diphosphate + 5 Diphosphate (R09248, EC 2.5.1.90). Catalysed by octaprenyl-diphosphate synthase: G3M70_13870.
- Acyl-carrier protein + Malonyl-CoA <=> Malonyl-[acyl-carrier protein]. Malonyl-CoA + Acyl-carrier protein <=> CoA + Malonyl-[acyl-carrier protein] (R01626, EC 2.3.1.39). Catalysed by [acyl-carrier-protein] S-malonyltransferase: fabD (G3M70_15960).
- Acetyl-CoA <=> Malonyl-CoA. ATP + Acetyl-CoA + HCO3- <=> ADP + Orthophosphate + Malonyl-CoA (R00742, EC 6.4.1.2). Catalysed by acetyl-CoA carboxylase carboxyl transferase subunit alpha: G3M70_01315; acetyl-CoA carboxylase carboxyl transferase subunit beta: G3M70_15215.
- Acetate <=> Acetyl-CoA. ATP + Acetate + CoA <=> AMP + Diphosphate + Acetyl-CoA (R00235, EC 6.2.1.1). Catalysed by acetyl-CoA synthetase: acs (G3M70_15850).
- Malonyl-CoA <=> Dodecanoyl-[acyl-carrier protein]. Malonyl-CoA + Acetyl-CoA <=> Dodecanoyl-[acyl-carrier protein] (R11671). Catalysed by 3-oxoacyl-[acyl-carrier protein] reductase: G3M70_05315, G3M70_08730, fabG (G3M70_15965); enoyl-[acyl-carrier protein] reductase I: G3M70_05305; [acyl-carrier-protein] S-malonyltransferase: fabD.
- L-Aspartate <=> Oxaloacetate. L-Aspartate + 2-Oxoglutarate <=> Oxaloacetate + L-Glutamate (R00355, EC 2.6.1.1). Catalysed by aspartate aminotransferase: G3M70_05455; aspartate aminotransferase: G3M70_08680.
- Oxaloacetate <=> Phosphoenolpyruvate. ATP + Oxaloacetate <=> ADP + Phosphoenolpyruvate + CO2 (R00341, EC 4.1.1.49). Catalysed by phosphoenolpyruvate carboxykinase (ATP): pckA (G3M70_08860).
- Pyruvate <=> Phosphoenolpyruvate. ATP + Pyruvate <=> ADP + Phosphoenolpyruvate (R00200, EC 2.7.1.40). Catalysed by pyruvate kinase: pyk (G3M70_04460).
- Pyruvate <=> Acetyl-CoA. Pyruvate + CoA + NAD+ <=> Acetyl-CoA + CO2 + NADH + H+ (R00209, EC 1.2.1.104). Catalysed by dihydrolipoyl dehydrogenase: lpdA, G3M70_16790.
- Pyruvate <=> Acetyl-CoA. 2 Reduced ferredoxin + Acetyl-CoA + CO2 + 2 H+ <=> 2 Oxidized ferredoxin + Pyruvate + CoA (R01196, EC 1.2.7.1). Catalysed by pyruvate ferredoxin oxidoreductase alpha subunit: G3M70_06755, G3M70_07775, G3M70_13170; pyruvate ferredoxin oxidoreductase beta subunit: G3M70_06750, G3M70_07780, G3M70_13165; pyruvate ferredoxin oxidoreductase delta subunit: G3M70_07790; pyruvate ferredoxin oxidoreductase gamma subunit: G3M70_06760, G3M70_07785, G3M70_13160.
- 4-Coumarate <=> 4-Hydroxystyrene. 4-Coumarate <=> 4-Hydroxystyrene + CO2 (R02952, EC 4.1.1.102). Catalysed by flavin prenyltransferase: G3M70_14535.
- L-Tyrosine <=> 3-(4-Hydroxyphenyl)pyruvate. L-Tyrosine + 2-Oxoglutarate <=> 3-(4-Hydroxyphenyl)pyruvate + L-Glutamate (R00734, EC 2.6.1.1, 2.6.1.9). Catalysed by aspartate aminotransferase: G3M70_05455; histidinol-phosphate aminotransferase: hisC; aspartate aminotransferase: G3M70_08680.
- Dimethylallyl diphosphate <=> 1-Hydroxy-2-methyl-2-butenyl 4-diphosphate. Dimethylallyl diphosphate + 2 Oxidized ferredoxin + H2O <=> 1-Hydroxy-2-methyl-2-butenyl 4-diphosphate + 2 Reduced ferredoxin + 2 H+ (R08210, EC 1.17.7.4). Catalysed by 4-hydroxy-3-methylbut-2-en-1-yl diphosphate reductase: ispH.
- Chorismate <=> 3-[(1-Carboxyvinyl)oxy]benzoate. Chorismate <=> 3-[(1-Carboxyvinyl)oxy]benzoate + H2O (R10666, EC 4.2.1.151). Catalysed by chorismate dehydratase: G3M70_05500.
- 3-[(1-Carboxyvinyl)oxy]benzoate <=> 6-Amino-6-deoxyfutalosine. S-Adenosyl-L-methionine + 3-[(1-Carboxyvinyl)oxy]benzoate + H2O <=> 6-Amino-6-deoxyfutalosine + L-Methionine + HCO3- (R10667, EC 2.5.1.120). Catalysed by aminodeoxyfutalosine synthase: mqnE (G3M70_17655).
- Dehypoxanthine futalosine <=> Cyclic dehypoxanthine futalosine. Dehypoxanthine futalosine + S-Adenosyl-L-methionine <=> Cyclic dehypoxanthine futalosine + 5'-Deoxyadenosine + L-Methionine (R08588, EC 1.21.98.1). Catalysed by cyclic dehypoxanthinyl futalosine synthase: mqnC (G3M70_08800).
- 6-Amino-6-deoxyfutalosine <=> Futalosine. 6-Amino-6-deoxyfutalosine + H2O <=> Futalosine + Ammonia (R10695, EC 3.5.4.40). Catalysed by aminodeoxyfutalosine deaminase: G3M70_07485.
- 2-Oxoglutarate <=> Succinyl-CoA. 2-Oxoglutarate + CoA + NAD+ <=> Succinyl-CoA + CO2 + NADH + H+ (R08549, EC 1.2.1.105). Catalysed by dihydrolipoyl dehydrogenase: lpdA, G3M70_16790.
- L-Glutamate <=> 2-Oxoglutarate. 2 L-Glutamate + NADP+ <=> L-Glutamine + 2-Oxoglutarate + NADPH + H+ (R00114, EC 1.4.1.13). Catalysed by glutamate synthase (NADPH) large chain: gltB (G3M70_14125); glutamate synthase (NADPH) small chain: gltA (G3M70_06765), G3M70_14130.
- L-Glutamate <=> L-Glutamyl 5-phosphate. ATP + L-Glutamate <=> ADP + L-Glutamyl 5-phosphate (R00239, EC 2.7.2.11). Catalysed by glutamate 5-kinase: proB (G3M70_01070).
- L-Glutamate <=> N-Acetyl-L-glutamate. Acetyl-CoA + L-Glutamate <=> CoA + N-Acetyl-L-glutamate (R00259, EC 2.3.1.1). Catalysed by amino-acid N-acetyltransferase: G3M70_05045; glutamate N-acetyltransferase / amino-acid N-acetyltransferase: argJ (G3M70_08340).
- N-Acetyl-L-glutamate <=> N-Acetyl-L-glutamate 5-phosphate. ATP + N-Acetyl-L-glutamate <=> ADP + N-Acetyl-L-glutamate 5-phosphate (R02649, EC 2.7.2.8). Catalysed by acetylglutamate kinase: argB (G3M70_13775).
- L-Glutamate + L-Aspartate 4-semialdehyde <=> 2-Oxoglutarate + L-2,4-Diaminobutanoate (R06977, EC 2.6.1.76). Catalysed by diaminobutyrate-2-oxoglutarate transaminase: ectB (G3M70_03600).
- Uroporphyrinogen I <=> Coproporphyrinogen I. Uroporphyrinogen I <=> Coproporphyrinogen I + 4 CO2 (R04972, EC 4.1.1.37). Catalysed by uroporphyrinogen decarboxylase: hemE.
- Coproporphyrinogen III <=> Coproporphyrin III. Coproporphyrinogen III + 3 Oxygen <=> Coproporphyrin III + 3 Hydrogen peroxide (R04178, EC 1.3.3.15). Catalysed by protoporphyrinogen/coproporphyrinogen III oxidase: hemG.
- 3-Phospho-D-glycerate <=> 3-Phospho-D-glyceroyl phosphate. ATP + 3-Phospho-D-glycerate <=> ADP + 3-Phospho-D-glyceroyl phosphate (R01512, EC 2.7.2.3). Catalysed by phosphoglycerate kinase: G3M70_16720.
- 3-Phospho-D-glycerate <=> 3-Phosphonooxypyruvate. 3-Phospho-D-glycerate + NAD+ <=> 3-Phosphonooxypyruvate + NADH + H+ (R01513, EC 1.1.1.95). Catalysed by D-3-phosphoglycerate dehydrogenase / 2-oxoglutarate reductase: G3M70_03120.
- L-Serine <=> O-Phospho-L-serine. O-Phospho-L-serine + H2O <=> L-Serine + Orthophosphate (R00582, EC 3.1.3.3). Catalysed by phosphoserine phosphatase: serB (G3M70_16955); phosphoserine / homoserine phosphotransferase: thrH.
- L-Homocysteine <=> L-Methionine. 5-Methyltetrahydrofolate + L-Homocysteine <=> Tetrahydrofolate + L-Methionine (R00946, EC 2.1.1.13). Catalysed by 5-methyltetrahydrofolate--homocysteine methyltransferase: G3M70_04330.
- 2-(2'-Methylthio)ethylmalic acid <=> 3-(2'-Methylthio)ethylmalic acid (R08620, EC 4.2.1.170). Catalysed by 3-isopropylmalate/(R)-2-methylmalate dehydratase large subunit: G3M70_11350.
- 2-Oxo-5-methylthiopentanoic acid <=> Homomethionine. 2-Oxo-5-methylthiopentanoic acid + L-Amino acid <=> Homomethionine + 2-Oxo acid (R08622, EC 2.6.1.-). Catalysed by branched-chain amino acid aminotransferase: G3M70_10555, G3M70_16085, G3M70_16245.
- 2-Phospho-D-glycerate <=> Phosphoenolpyruvate. 2-Phospho-D-glycerate <=> Phosphoenolpyruvate + H2O (R00658, EC 4.2.1.11). Catalysed by enolase 1/2/3: eno (G3M70_15680).
- 2-Phospho-D-glycerate <=> 3-Phospho-D-glycerate (R01518, EC 5.4.2.11, 5.4.2.12). Catalysed by 2,3-bisphosphoglycerate-dependent phosphoglycerate mutase: gpmA (G3M70_02980); 2,3-bisphosphoglycerate-independent phosphoglycerate mutase: G3M70_03905.
- Ammonia <=> Carbamoyl phosphate. ATP + Ammonia + HCO3- <=> ADP + Carbamoyl phosphate + H2O (R00150, EC 2.7.2.2). Catalysed by carbamate kinase: G3M70_06780.
- Ammonia <=> L-Glutamine. L-Glutamine + H2O <=> L-Glutamate + Ammonia (R00256, EC 3.5.1.2, 6.3.5.5). Catalysed by glutaminase: G3M70_15985; carbamoyl-phosphate synthase large subunit: G3M70_06475, carB; carbamoyl-phosphate synthase small subunit: carA; phosphoribosylformylglycinamidine synthase subunit PurQ / glutaminase: purQ (G3M70_08030).
- L-Proline <=> (S)-1-Pyrroline-5-carboxylate. L-Proline + NAD+ <=> (S)-1-Pyrroline-5-carboxylate + NADH + H+ (R01248, EC 1.5.1.2). Catalysed by pyrroline-5-carboxylate reductase: proC (G3M70_01545).
- L-Proline <=> (S)-1-Pyrroline-5-carboxylate. L-Proline + NADP+ <=> (S)-1-Pyrroline-5-carboxylate + NADPH + H+ (R01251, EC 1.5.1.2). Catalysed by pyrroline-5-carboxylate reductase: proC.
- L-Proline <=> (S)-1-Pyrroline-5-carboxylate. L-Proline + Quinone <=> (S)-1-Pyrroline-5-carboxylate + Hydroquinone (R01253, EC 1.5.5.2). Catalysed by proline dehydrogenase: G3M70_17510.
- CDP-diacylglycerol <=> Phosphatidylserine. CDP-diacylglycerol + L-Serine <=> CMP + Phosphatidylserine (R01800, EC 2.7.8.8). Catalysed by CDP-diacylglycerol---serine O-phosphatidyltransferase: pssA (G3M70_15220).
- Phosphatidylserine <=> Phosphatidylethanolamine. Phosphatidylserine <=> Phosphatidylethanolamine + CO2 (R02055, EC 4.1.1.65). Catalysed by phosphatidylserine decarboxylase: G3M70_04850, G3M70_15225.
- Phosphatidate <=> CDP-diacylglycerol. CTP + Phosphatidate <=> Diphosphate + CDP-diacylglycerol (R01799, EC 2.7.7.41). Catalysed by phosphatidate cytidylyltransferase: G3M70_04220.
- Phosphatidate <=> 1-Acyl-sn-glycerol 3-phosphate. Phosphatidate + CoA <=> 1-Acyl-sn-glycerol 3-phosphate + Acyl-CoA (R02241, EC 2.3.1.51). Catalysed by 1-acyl-sn-glycerol-3-phosphate acyltransferase: G3M70_17895.
- ADP <=> ATP. ATP + NDP <=> ADP + Nucleoside triphosphate (R00331, EC 2.7.4.6). Catalysed by nucleoside-diphosphate kinase: ndk (G3M70_13150).
- L-Ornithine <=> L-Glutamate 5-semialdehyde. L-Ornithine + 2-Oxoglutarate <=> L-Glutamate 5-semialdehyde + L-Glutamate (R00667, EC 2.6.1.13). Catalysed by ornithine--oxo-acid transaminase: G3M70_15195.
- L-Glutamate 5-semialdehyde <=> L-Glutamyl 5-phosphate. L-Glutamate 5-semialdehyde + Orthophosphate + NADP+ <=> L-Glutamyl 5-phosphate + NADPH + H+ (R03313, EC 1.2.1.41). Catalysed by glutamate-5-semialdehyde dehydrogenase: G3M70_15475.
- N-Acetyl-L-glutamate 5-semialdehyde <=> N-Acetyl-L-glutamate 5-phosphate. N-Acetyl-L-glutamate 5-semialdehyde + Orthophosphate + NADP+ <=> N-Acetyl-L-glutamate 5-phosphate + NADPH + H+ (R03443, EC 1.2.1.38). Catalysed by N-acetyl-gamma-glutamyl-phosphate reductase: G3M70_08335.
- S-Adenosylmethioninamine + Putrescine <=> Spermidine. S-Adenosylmethioninamine + Putrescine <=> 5'-Methylthioadenosine + Spermidine (R01920, EC 2.5.1.16). Catalysed by spermidine synthase: G3M70_08865.
- sn-Glycerol 3-phosphate <=> Glycerone phosphate. sn-Glycerol 3-phosphate + NAD+ <=> Glycerone phosphate + NADH + H+ (R00842, EC 1.1.1.94). Catalysed by glycerol-3-phosphate dehydrogenase (NAD(P)+): G3M70_16660.
- sn-Glycerol 3-phosphate <=> Glycerone phosphate. sn-Glycerol 3-phosphate + NADP+ <=> Glycerone phosphate + NADPH + H+ (R00844, EC 1.1.1.94). Catalysed by glycerol-3-phosphate dehydrogenase (NAD(P)+): G3M70_16660.
- sn-Glycerol 3-phosphate <=> 1-Acyl-sn-glycerol 3-phosphate. Acyl phosphate + sn-Glycerol 3-phosphate <=> 1-Acyl-sn-glycerol 3-phosphate + Orthophosphate (R12241, EC 2.3.1.275). Catalysed by acyl phosphate:glycerol-3-phosphate acyltransferase: plsY (G3M70_00385).
- D-Ribulose 5-phosphate <=> D-Xylulose 5-phosphate (R01529, EC 5.1.3.1). Catalysed by ribulose-phosphate 3-epimerase: G3M70_13390.
- 2-Polyprenyl-6-methoxy-1,4-benzoquinone <=> 2-Polyprenyl-3-methyl-6-methoxy-1,4-benzoquinone. 2-Polyprenyl-6-methoxy-1,4-benzoquinone + S-Adenosyl-L-methionine <=> 2-Polyprenyl-3-methyl-6-methoxy-1,4-benzoquinone + S-Adenosyl-L-homocysteine (R08774). Catalysed by demethylmenaquinone methyltransferase / 2-methoxy-6-polyprenyl-1,4-benzoquinol methylase: ubiE.
- D-Fructose 6-phosphate <=> D-Fructose 1,6-bisphosphate. ATP + D-Fructose 6-phosphate <=> ADP + D-Fructose 1,6-bisphosphate (R00756, EC 2.7.1.11). Catalysed by ATP-dependent phosphofructokinase / diphosphate-dependent phosphofructokinase: G3M70_02905.
- D-Fructose 1,6-bisphosphate <=> Glycerone phosphate + D-Glyceraldehyde 3-phosphate (R01068, EC 4.1.2.13). Catalysed by fructose-bisphosphate aldolase, class II: G3M70_17280.
- D-Glyceraldehyde 3-phosphate <=> Glycerone phosphate (R01015, EC 5.3.1.1). Catalysed by triosephosphate isomerase (TIM): G3M70_16815.
- D-Glyceraldehyde 3-phosphate <=> 3-Phospho-D-glyceroyl phosphate. D-Glyceraldehyde 3-phosphate + Orthophosphate + NAD+ <=> 3-Phospho-D-glyceroyl phosphate + NADH + H+ (R01061, EC 1.2.1.12). Catalysed by glyceraldehyde 3-phosphate dehydrogenase (phosphorylating): gap (G3M70_16820).
- D-Glyceraldehyde 3-phosphate + D-Fructose 6-phosphate <=> D-Erythrose 4-phosphate + D-Xylulose 5-phosphate. D-Fructose 6-phosphate + D-Glyceraldehyde 3-phosphate <=> D-Erythrose 4-phosphate + D-Xylulose 5-phosphate (R01067, EC 2.2.1.1). Catalysed by transketolase: G3M70_16045, G3M70_16050.
- D-Glyceraldehyde 3-phosphate + Sedoheptulose 7-phosphate <=> D-Xylulose 5-phosphate + D-Ribose 5-phosphate. Sedoheptulose 7-phosphate + D-Glyceraldehyde 3-phosphate <=> D-Ribose 5-phosphate + D-Xylulose 5-phosphate (R01641, EC 2.2.1.1). Catalysed by transketolase: G3M70_16045, G3M70_16050.
- D-Ribose 5-phosphate <=> 5-Phospho-alpha-D-ribose 1-diphosphate. ATP + D-Ribose 5-phosphate <=> AMP + 5-Phospho-alpha-D-ribose 1-diphosphate (R01049, EC 2.7.6.1). Catalysed by ribose-phosphate pyrophosphokinase: G3M70_05520.
- D-Ribose 5-phosphate <=> D-Ribulose 5-phosphate (R01056, EC 5.3.1.6). Catalysed by ribose 5-phosphate isomerase B: rpiB (G3M70_16555).
- D-Glyceraldehyde 3-phosphate + Sedoheptulose 7-phosphate <=> D-Erythrose 4-phosphate + D-Fructose 6-phosphate. Sedoheptulose 7-phosphate + D-Glyceraldehyde 3-phosphate <=> D-Erythrose 4-phosphate + D-Fructose 6-phosphate (R08575, EC 2.2.1.2). Catalysed by transaldolase: G3M70_14980.
- D-Fructose 6-phosphate <=> D-Fructose 1,6-bisphosphate. D-Fructose 1,6-bisphosphate + H2O <=> D-Fructose 6-phosphate + Orthophosphate (R00762, EC 3.1.3.11). Catalysed by fructose-1,6-bisphosphatase I: fbp (G3M70_15895).
- D-Fructose 6-phosphate <=> D-Fructose 1,6-bisphosphate. Diphosphate + D-Fructose 6-phosphate <=> Orthophosphate + D-Fructose 1,6-bisphosphate (R00764, EC 2.7.1.90). Catalysed by ATP-dependent phosphofructokinase / diphosphate-dependent phosphofructokinase: G3M70_02905.
- 2-Oxoadipate <=> Glutaryl-CoA. 2-Oxoadipate + CoA + NAD+ <=> Glutaryl-CoA + CO2 + NADH + H+ (R01933, EC 1.2.1.-). Catalysed by dihydrolipoyl dehydrogenase: lpdA, G3M70_16790.
- Indole <=> L-Tryptophan. L-Serine + Indole <=> L-Tryptophan + H2O (R00674, EC 4.2.1.20). Catalysed by tryptophan synthase alpha chain: G3M70_15455; tryptophan synthase beta chain: trpB.
- L-Arginine <=> Agmatine. L-Arginine <=> Agmatine + CO2 (R00566, EC 4.1.1.19). Catalysed by arginine decarboxylase: speA (G3M70_13600).
- Agmatine <=> N-Carbamoylputrescine. Agmatine + H2O <=> N-Carbamoylputrescine + Ammonia (R01416, EC 3.5.3.12). Catalysed by agmatine deiminase: G3M70_16870.
- Prephenate <=> 3-(4-Hydroxyphenyl)pyruvate. Prephenate + NAD+ <=> 3-(4-Hydroxyphenyl)pyruvate + CO2 + NADH + H+ (R01728, EC 1.3.1.12). Catalysed by prephenate dehydrogenase: G3M70_05580.
- Isocitrate <=> Oxalosuccinate. Isocitrate + NADP+ <=> Oxalosuccinate + NADPH + H+ (R01899, EC 1.1.1.42). Catalysed by isocitrate dehydrogenase: G3M70_17595.
- Oxalosuccinate <=> 2-Oxoglutarate. Oxalosuccinate <=> 2-Oxoglutarate + CO2 (R00268, EC 1.1.1.42). Catalysed by isocitrate dehydrogenase: G3M70_17595.
- (S)-Malate <=> Fumarate. (S)-Malate <=> Fumarate + H2O (R01082, EC 4.2.1.2). Catalysed by fumarate hydratase, class II: fumC (G3M70_05670).
- D-Glucose 1-phosphate <=> alpha-D-Glucose 6-phosphate (R00959, EC 5.4.2.2). Catalysed by phosphomannomutase / phosphoglucomutase: G3M70_08720, G3M70_11565.
- alpha-D-Glucose 6-phosphate <=> beta-D-Glucose 6-phosphate (R02739, EC 5.3.1.9). Catalysed by glucose-6-phosphate isomerase: G3M70_14975.
- alpha-D-Glucose 6-phosphate <=> beta-D-Fructose 6-phosphate (R02740, EC 5.3.1.9). Catalysed by glucose-6-phosphate isomerase: G3M70_14975.
- alpha-D-Glucose 6-phosphate <=> D-Fructose 6-phosphate (R13199, EC 5.3.1.9). Catalysed by glucose-6-phosphate isomerase: G3M70_14975.
- D-Glucose 1-phosphate <=> D-Glucose 6-phosphate (R08639, EC 5.4.2.2). Catalysed by phosphomannomutase / phosphoglucomutase: G3M70_08720, G3M70_11565.
- D-Glucose 6-phosphate <=> D-Glucose. ATP + D-Glucose <=> ADP + D-Glucose 6-phosphate (R00299, EC 2.7.1.2). Catalysed by glucokinase: glk (G3M70_14985).
- D-Glucose 6-phosphate <=> D-Fructose 6-phosphate (R00771, EC 5.3.1.9). Catalysed by glucose-6-phosphate isomerase: G3M70_14975.
- 1D-myo-Inositol 3-phosphate <=> myo-Inositol. 1D-myo-Inositol 3-phosphate + H2O <=> myo-Inositol + Orthophosphate (R01187, EC 3.1.3.25). Catalysed by myo-inositol-1(or 4)-monophosphatase: G3M70_13595.
- Starch <=> D-Glucose 1-phosphate. Starch + Orthophosphate <=> Amylose + D-Glucose 1-phosphate (R02111, EC 2.4.1.1). Catalysed by glycogen phosphorylase: glgP (G3M70_03240); 4-alpha-glucanotransferase: G3M70_04925.
- Succinate <=> Succinyl-CoA. ATP + Succinate + CoA <=> ADP + Orthophosphate + Succinyl-CoA (R00405, EC 6.2.1.5). Catalysed by succinyl-CoA synthetase alpha subunit: sucD (G3M70_13190); succinyl-CoA synthetase beta subunit: sucC (G3M70_13195).
- Succinate <=> Fumarate. Quinone + Succinate <=> Hydroquinone + Fumarate (R02164, EC 1.3.5.1). Catalysed by succinate dehydrogenase flavoprotein subunit: sdhA (G3M70_01180), G3M70_12785; succinate dehydrogenase iron-sulfur subunit: sdhB (G3M70_01175), sdhB (G3M70_12790); succinate dehydrogenase cytochrome b subunit: G3M70_01185, G3M70_12795.
- L-Threonine <=> Glycine. L-Threonine <=> Glycine + Acetaldehyde (R00751, EC 4.1.2.48). Catalysed by threonine aldolase: ltaE (G3M70_12870).
- Fe-coproporphyrin III <=> Coproporphyrin III. Fe-coproporphyrin III + 2 H+ <=> Coproporphyrin III + Fe2+ (R11329, EC 4.99.1.9). Catalysed by protoporphyrin/coproporphyrin ferrochelatase: hemH.
- Aminofructose 6-phosphate <=> Iminoerythrose 4-phosphate. Aminofructose 6-phosphate + D-Ribose 5-phosphate <=> Iminoerythrose 4-phosphate + Sedoheptulose 7-phosphate (R06590, EC 2.2.1.1). Catalysed by transketolase: G3M70_16045, G3M70_16050.
- AMP <=> ADP. ATP + AMP <=> 2 ADP (R00127, EC 2.7.4.3). Catalysed by adenylate kinase: G3M70_07690.
- IMP <=> 1-(5'-Phosphoribosyl)-5-formamido-4-imidazolecarboxamide. IMP + H2O <=> 1-(5'-Phosphoribosyl)-5-formamido-4-imidazolecarboxamide (R01127, EC 3.5.4.10). Catalysed by phosphoribosylaminoimidazolecarboxamide formyltransferase / IMP cyclohydrolase: purH (G3M70_07955).
- IMP <=> Xanthosine 5'-phosphate. IMP + NAD+ + H2O <=> Xanthosine 5'-phosphate + NADH + H+ (R01130, EC 1.1.1.205). Catalysed by IMP dehydrogenase: guaB (G3M70_10225).
- Xanthosine 5'-phosphate <=> Xanthosine. Xanthosine 5'-phosphate + H2O <=> Xanthosine + Orthophosphate (R02719, EC 3.1.3.5). Catalysed by 5'/3'-nucleotidase: surE (G3M70_12580).
- L-Asparagine <=> L-Aspartate. L-Asparagine + H2O <=> L-Aspartate + Ammonia (R00485, EC 3.5.1.1). Catalysed by L-asparaginase / beta-aspartyl-peptidase: G3M70_06605.
- Sulfate <=> Adenylyl sulfate. ATP + Sulfate <=> Diphosphate + Adenylyl sulfate (R00529, EC 2.7.7.4). Catalysed by bifunctional enzyme CysN/CysC: G3M70_08745; sulfate adenylyltransferase subunit 2: G3M70_08750.
- L-Asparagine <=> L-Aspartate. ATP + L-Aspartate + L-Glutamine + H2O <=> AMP + Diphosphate + L-Asparagine + L-Glutamate (R00578, EC 6.3.5.4). Catalysed by asparagine synthase (glutamine-hydrolysing): asnB (G3M70_01875), asnB (G3M70_09835), G3M70_10075.
- Ethanol <=> Acetaldehyde. Ethanol + NADP+ <=> Acetaldehyde + NADPH + H+ (R00746, EC 1.1.1.2). Catalysed by alcohol dehydrogenase (NADP+): G3M70_04610.
- 5-Phosphoribosylamine <=> 5-Phospho-alpha-D-ribose 1-diphosphate. 5-Phosphoribosylamine + Diphosphate + L-Glutamate <=> L-Glutamine + 5-Phospho-alpha-D-ribose 1-diphosphate + H2O (R01072, EC 2.4.2.14). Catalysed by amidophosphoribosyltransferase: G3M70_08040.
- L-Leucine <=> 4-Methyl-2-oxopentanoate. L-Leucine + 2-Oxoglutarate <=> 4-Methyl-2-oxopentanoate + L-Glutamate (R01090, EC 2.6.1.42). Catalysed by branched-chain amino acid aminotransferase: G3M70_10555, G3M70_16085, G3M70_16245.
- beta-D-Glucose <=> beta-D-Glucose 6-phosphate. ATP + beta-D-Glucose <=> ADP + beta-D-Glucose 6-phosphate (R01600, EC 2.7.1.2). Catalysed by glucokinase: glk.
- Apo-[acyl-carrier protein] <=> Acyl-carrier protein. CoA + Apo-[acyl-carrier protein] <=> Adenosine 3',5'-bisphosphate + Acyl-carrier protein (R01625, EC 2.7.8.7). Catalysed by holo-[acyl-carrier protein] synthase: G3M70_12960.
- alpha-D-Glucose <=> alpha-D-Glucose 6-phosphate. ATP + alpha-D-Glucose <=> ADP + alpha-D-Glucose 6-phosphate (R01786, EC 2.7.1.2). Catalysed by glucokinase: glk.
- N-Acetylornithine <=> N-Acetyl-L-glutamate 5-semialdehyde. N-Acetylornithine + 2-Oxoglutarate <=> N-Acetyl-L-glutamate 5-semialdehyde + L-Glutamate (R02283, EC 2.6.1.11). Catalysed by acetylornithine/N-succinyldiaminopimelate aminotransferase: G3M70_00845.
- 5-Phosphoribosylamine <=> 5'-Phosphoribosylglycinamide. ATP + 5-Phosphoribosylamine + Glycine <=> ADP + Orthophosphate + 5'-Phosphoribosylglycinamide (R04144, EC 6.3.4.13). Catalysed by phosphoribosylamine---glycine ligase: purD (G3M70_06595).
- 5'-Phosphoribosylglycinamide <=> 5'-Phosphoribosyl-N-formylglycinamide. 10-Formyltetrahydrofolate + 5'-Phosphoribosylglycinamide <=> Tetrahydrofolate + 5'-Phosphoribosyl-N-formylglycinamide (R04325, EC 2.1.2.2). Catalysed by phosphoribosylglycinamide formyltransferase 1: G3M70_09925, G3M70_12655.
- 5'-Phosphoribosyl-N-formylglycinamide <=> 2-(Formamido)-N1-(5'-phosphoribosyl)acetamidine. ATP + 5'-Phosphoribosyl-N-formylglycinamide + L-Glutamine + H2O <=> ADP + Orthophosphate + 2-(Formamido)-N1-(5'-phosphoribosyl)acetamidine + L-Glutamate (R04463, EC 6.3.5.3). Catalysed by phosphoribosylformylglycinamidine synthase subunit PurS: purS (G3M70_08025); phosphoribosylformylglycinamidine synthase subunit PurQ / glutaminase: purQ; phosphoribosylformylglycinamidine synthase subunit PurL: purL (G3M70_08035).
- 2-(Formamido)-N1-(5'-phosphoribosyl)acetamidine <=> Aminoimidazole ribotide. ATP + 2-(Formamido)-N1-(5'-phosphoribosyl)acetamidine <=> ADP + Orthophosphate + Aminoimidazole ribotide (R04208, EC 6.3.3.1). Catalysed by phosphoribosylformylglycinamidine cyclo-ligase: purM (G3M70_09045).
- Aminoimidazole ribotide <=> 5-Carboxyamino-1-(5-phospho-D-ribosyl)imidazole. ATP + Aminoimidazole ribotide + HCO3- <=> ADP + Orthophosphate + 5-Carboxyamino-1-(5-phospho-D-ribosyl)imidazole (R07404, EC 6.3.4.18). Catalysed by 5-(carboxyamino)imidazole ribonucleotide synthase: G3M70_09260.
- 5-Carboxyamino-1-(5-phospho-D-ribosyl)imidazole <=> 1-(5-Phospho-D-ribosyl)-5-amino-4-imidazolecarboxylate (R07405, EC 5.4.99.18). Catalysed by 5-(carboxyamino)imidazole ribonucleotide mutase: purE (G3M70_09255).
- 1-(5-Phospho-D-ribosyl)-5-amino-4-imidazolecarboxylate <=> 1-(5'-Phosphoribosyl)-5-amino-4-(N-succinocarboxamide)-imidazole. ATP + 1-(5-Phospho-D-ribosyl)-5-amino-4-imidazolecarboxylate + L-Aspartate <=> ADP + Orthophosphate + 1-(5'-Phosphoribosyl)-5-amino-4-(N-succinocarboxamide)-imidazole (R04591, EC 6.3.2.6). Catalysed by phosphoribosylaminoimidazole-succinocarboxamide synthase: G3M70_07820.
- 1-(5'-Phosphoribosyl)-5-amino-4-(N-succinocarboxamide)-imidazole <=> 1-(5'-Phosphoribosyl)-5-amino-4-imidazolecarboxamide. 1-(5'-Phosphoribosyl)-5-amino-4-(N-succinocarboxamide)-imidazole <=> Fumarate + 1-(5'-Phosphoribosyl)-5-amino-4-imidazolecarboxamide (R04559, EC 4.3.2.2). Catalysed by adenylosuccinate lyase: G3M70_07815.
- 1-(5'-Phosphoribosyl)-5-amino-4-imidazolecarboxamide <=> 1-(5'-Phosphoribosyl)-5-formamido-4-imidazolecarboxamide. 10-Formyltetrahydrofolate + 1-(5'-Phosphoribosyl)-5-amino-4-imidazolecarboxamide <=> Tetrahydrofolate + 1-(5'-Phosphoribosyl)-5-formamido-4-imidazolecarboxamide (R04560, EC 2.1.2.3). Catalysed by phosphoribosylaminoimidazolecarboxamide formyltransferase / IMP cyclohydrolase: purH.
- 2-Octaprenyl-6-methoxy-1,4-benzoquinone <=> 2-Octaprenyl-3-methyl-6-methoxy-1,4-benzoquinone. 2-Octaprenyl-6-methoxy-1,4-benzoquinone + S-Adenosyl-L-methionine <=> 2-Octaprenyl-3-methyl-6-methoxy-1,4-benzoquinone + S-Adenosyl-L-homocysteine (R04990). Catalysed by demethylmenaquinone methyltransferase / 2-methoxy-6-polyprenyl-1,4-benzoquinol methylase: ubiE.
- Diplopterol <=> Squalene. Squalene + H2O <=> Diplopterol (R07323, EC 4.2.1.129). Catalysed by squalene-hopene/tetraprenyl-beta-curcumene cyclase: shc (G3M70_08320).
- dTDP-6-deoxy-beta-L-talose <=> dTDP-L-rhamnose (R10279, EC 5.1.3.25). Catalysed by dTDP-L-rhamnose 4-epimerase: G3M70_16800.
- UDP-glucose <=> D-Glucose 1-phosphate. UTP + D-Glucose 1-phosphate <=> Diphosphate + UDP-glucose (R00289, EC 2.7.7.9). Catalysed by UTP--glucose-1-phosphate uridylyltransferase: G3M70_17375.
- UDP-glucose <=> Sucrose 6'-phosphate. UDP-glucose + D-Fructose 6-phosphate <=> UDP + Sucrose 6'-phosphate (R00766, EC 2.4.1.14). Catalysed by sucrose-phosphate synthase: G3M70_12405.
- Sucrose <=> UDP-glucose. UDP-glucose + D-Fructose <=> UDP + Sucrose (R00806, EC 2.4.1.13). Catalysed by sucrose synthase: G3M70_12410.
- Enzyme N6-(dihydrolipoyl)lysine + NAD+ <=> Enzyme N6-(lipoyl)lysine + NADH + H+ (R07618, EC 1.8.1.4). Catalysed by dihydrolipoyl dehydrogenase: lpdA, G3M70_16790.

Other genes on the map:
- G3M70_05365: pyruvate, phosphate dikinase [K01006; EC 2.7.9.1]
- glpE (G3M70_14455): thiosulfate sulfurtransferase GlpE [K02439; EC 2.8.1.1]
- plsX (G3M70_15950): phosphate acyltransferase PlsX [K03621; EC 2.3.1.274]
- G3M70_16865: carbon-nitrogen hydrolase [K12251; EC 3.5.1.53]

Modules complete in this genome:
- Lysine biosynthesis, DAP aminotransferase pathway, aspartate => lysine (M00527)
- Valine/isoleucine biosynthesis, pyruvate => valine / 2-oxobutanoate => isoleucine (M00019)
- Cysteine biosynthesis, serine => cysteine (M00021)
- Shikimate pathway, phosphoenolpyruvate + erythrose-4P => chorismate (M00022)
- Tryptophan biosynthesis, chorismate => tryptophan (M00023)
- Pantothenate biosynthesis, valine/L-aspartate => pantothenate (M00119)
- Threonine biosynthesis, aspartate => homoserine => threonine (M00018)
- Leucine biosynthesis, 2-oxoisovalerate => 2-oxoisocaproate (M00432)
- dTDP-L-Rha biosynthesis, Glc-1P => dTDP-L-Rha (M00793)
- Ornithine-ammonia cycle (M00978)

Related pathways:
- Glycolysis / Gluconeogenesis; Citrate cycle (TCA cycle); Pentose phosphate pathway; Ascorbate and aldarate metabolism; Steroid biosynthesis; Ubiquinone and other terpenoid-quinone biosynthesis; Arginine biosynthesis; Purine metabolism; Alanine, aspartate and glutamate metabolism; Glycine, serine and threonine metabolism; Monobactam biosynthesis; Cysteine and methionine metabolism; Valine, leucine and isoleucine degradation; Valine, leucine and isoleucine biosynthesis; Lysine biosynthesis; Carbapenem biosynthesis; Histidine metabolism; Tryptophan metabolism; Phenylalanine, tyrosine and tryptophan biosynthesis; Novobiocin biosynthesis; Phenazine biosynthesis; Phosphonate and phosphinate metabolism; Cyanoamino acid metabolism; Starch and sucrose metabolism; Streptomycin biosynthesis; Polyketide sugar unit biosynthesis; Acarbose and validamycin biosynthesis; Glycerophospholipid metabolism; Glyoxylate and dicarboxylate metabolism; Butanoate metabolism; Riboflavin metabolism; Pantothenate and CoA biosynthesis; Porphyrin metabolism; Terpenoid backbone biosynthesis; Carotenoid biosynthesis; Sesquiterpenoid and triterpenoid biosynthesis; Biosynthesis of various antibiotics; Biosynthesis of various plant secondary metabolites; Biosynthesis of enediyne antibiotics
